Cell Envelope Biosynthesis in Marmoricola scoriae DSM 22127
Subsystem of EMBL GEMs Marmoricola scoriae DSM 22127, a genome-scale metabolic model of Marmoricola scoriae DSM 22127. It holds 68 reactions and 40 genes.
The model file names no subsystems; reactions are grouped by the subsystem or pathway that their identifiers have in BiGG, VMH, KEGG or MetaCyc, so a group may be only a fragment of its pathway.

1. D-alanine-D-alanine ligase (reversible) (ALAALAr), EC 6.3.2.4
   2 D-Alanine + ATP ⇌ ADP + D-Alanyl-D-alanine + H+ + Phosphate  (cytosol)
   Genes: WP_091730613.1 or WP_091733007.1

2. UDP-N-acetylmuramoyl-L-alanyl-D-glutamyl-meso-2,6-diaminopimeloyl-D-alanyl-D-alanine synthetase (UGMDDS), EC 6.3.2.10
   D-Alanyl-D-alanine + ATP + UDP-N-acetylmuramoyl-L-alanyl-D-gamma-glutamyl-meso-2,6-diaminopimelate → ADP + H+ + Phosphate + UDP-N-acetylmuramoyl-L-alanyl-D-glutamyl-meso-2,6-diaminopimeloyl-D-alanyl-D-alanine  (cytosol)
   Genes: WP_091725032.1

3. Phospho-N-acetylmuramoyl-pentapeptide-transferase (meso-2,6-diaminopimelate) (PAPPT3), EC 2.7.8.13
   Undecaprenyl phosphate + UDP-N-acetylmuramoyl-L-alanyl-D-glutamyl-meso-2,6-diaminopimeloyl-D-alanyl-D-alanine → Undecaprenyl-diphospho-N-acetylmuramoyl-L-alanyl-D-glutamyl-meso-2,6-diaminopimeloyl-D-alanyl-D-alanine + UMP  (cytosol)
   Genes: WP_091725034.1

4. UDP-N-acetylglucosamine-N-acetylmuramyl-(pentapeptide)pyrophosphoryl-undecaprenol N-acetylglucosamine transferase (UAGPT3), EC 2.4.1.227
   UDP-N-acetyl-D-glucosamine + Undecaprenyl-diphospho-N-acetylmuramoyl-L-alanyl-D-glutamyl-meso-2,6-diaminopimeloyl-D-alanyl-D-alanine → H+ + Undecaprenyl-diphospho-N-acetylmuramoyl-(N-acetylglucosamine)-L-ala-D-glu-meso-2,6-diaminopimeloyl-D-ala-D-ala + UDP  (cytosol)
   Genes: WP_091733210.1

5. PBP substrate translocator (UAAGMDt)
   Undecaprenyl-diphospho-N-acetylmuramoyl-(N-acetylglucosamine)-L-ala-D-glu-meso-2,6-diaminopimeloyl-D-ala-D-ala [cytosol] ⇌ Undecaprenyl-diphospho-N-acetylmuramoyl-(N-acetylglucosamine)-L-ala-D-glu-meso-2,6-diaminopimeloyl-D-ala-D-ala [extracellular space]
   Genes: WP_091726720.1

6. Ethanolamine ammonia-lyase (ETHAAL), EC 4.3.1.7
   Ethanolamine → Acetaldehyde + Ammonium  (cytosol)

7. Fatty-acid-CoA ligase (decanoate transport via vectoral Co-A coupling) (FACOAL100t2pp)
   ATP [cytosol] + CoA [cytosol] + Decanoate (n-C10:0) [periplasm] + H+ [periplasm] → AMP [cytosol] + Decanoyl-CoA (n-C10:0CoA) [cytosol] + H+ [cytosol] + Diphosphate [cytosol]
   Genes: WP_091727389.1 or WP_091728144.1 or WP_091728880.1 or WP_091729336.1

8. Fatty-acid-CoA thioesterase (decanoate) (FACOAE100), EC 3.1.2.2
   Decanoyl-CoA (n-C10:0CoA) + H2O → CoA + Decanoate (n-C10:0) + H+  (cytosol)
   Genes: WP_091727429.1

9. Acyl-[acyl-carrier-protein] synthetase  (n-C10:0) (AACPS8), EC 6.2.1.20
   Acyl carrier protein + ATP + Decanoate (n-C10:0) → AMP + Decanoyl-ACP (n-C10:0ACP) + Diphosphate  (cytosol)
   Genes: WP_091728854.1

10. 3-oxoacyl-[acyl-carrier-protein] synthase (n-C12:0) (3OAS120), EC 2.3.1.86
   Decanoyl-ACP (n-C10:0ACP) + H+ + Malonyl-[acyl-carrier protein] → 3-Oxododecanoyl-[acyl-carrier protein] + Acyl carrier protein + CO2  (cytosol)

11. 3-oxoacyl-[acyl-carrier-protein] reductase (n-C12:0) (3OAR120), EC 2.3.1.86
   3-Oxododecanoyl-[acyl-carrier protein] + H+ + NADPH ⇌ (R)-3-Hydroxydodecanoyl-[acyl-carrier protein] + NADP+  (cytosol)
   Genes: WP_091725119.1 or WP_091726487.1 or WP_091727419.1 or WP_091728102.1 or WP_091731279.1

12. Acyl-[acyl-carrier-protein] synthetase (n-C14:0) (AACPS1), EC 6.2.1.20
   Acyl carrier protein + ATP + Tetradecanoate (n-C14:0) → AMP + Myristoyl-ACP (n-C14:0ACP) + Diphosphate  (cytosol)
   Genes: WP_091728854.1

13. Acyl-[acyl-carrier-protein] synthetase  (n-C14:1) (AACPS2), EC 6.2.1.20
   Acyl carrier protein + ATP + Tetradecenoate (n-C14:1) → AMP + Diphosphate + Cis-tetradec-7-enoyl-[acyl-carrier protein] (n-C14:1)  (cytosol)
   Genes: WP_091728854.1

14. Acyl-[acyl-carrier-protein] synthetase  (n-C16:0) (AACPS3), EC 6.2.1.20
   Acyl carrier protein + ATP + Hexadecanoate (n-C16:0) → AMP + Palmitoyl-ACP (n-C16:0ACP) + Diphosphate  (cytosol)
   Genes: WP_091728854.1

15. Acyl-[acyl-carrier-protein] synthetase  (n-C16:1) (AACPS4)
   Acyl carrier protein + ATP + Hexadecenoate (n-C16:1) → AMP + Cis-hexadec-9-enoyl-[acyl-carrier protein] (n-C16:1) + Diphosphate  (cytosol)
   Genes: WP_091728854.1

16. Acyl-[acyl-carrier-protein] synthetase  (n-C18:1) (AACPS5)
   Acyl carrier protein + ATP + Octadecenoate (n-C18:1) → AMP + Cis-octadec-11-enoyl-[acyl-carrier protein] (n-C18:1) + Diphosphate  (cytosol)
   Genes: WP_091728854.1

17. Acyl-[acyl-carrier-protein] synthetase  (n-C18:0) (AACPS6), EC 6.2.1.20
   Acyl carrier protein + ATP + Octadecanoate (n-C18:0) → AMP + Octadecanoyl-ACP (n-C18:0ACP) + Diphosphate  (cytosol)
   Genes: WP_091728854.1

18. Acyl-[acyl-carrier-protein] synthetase  (n-C12:0) (AACPS7), EC 6.2.1.
   Acyl carrier protein + ATP + Dodecanoate (n-C12:0) → AMP + Dodecanoyl-ACP (n-C12:0ACP) + Diphosphate  (cytosol)
   Genes: WP_091728854.1

19. Acyl-[acyl-carrier-protein] synthetase  (n-C8:0) (AACPS9), EC 6.2.1.
   Acyl carrier protein + ATP + Octanoate (n-C8:0) → AMP + Octanoyl-ACP (n-C8:0ACP) + Diphosphate  (cytosol)
   Genes: WP_091728854.1

20. 3-oxoacyl-[acyl-carrier-protein] synthase (n-C10:0) (3OAS100), EC 2.3.1.86
   H+ + Malonyl-[acyl-carrier protein] + Octanoyl-ACP (n-C8:0ACP) → 3-Oxodecanoyl-[acyl-carrier protein] + Acyl carrier protein + CO2  (cytosol)

21. 3-oxoacyl-[acyl-carrier-protein] reductase (n-C10:0) (3OAR100), EC 2.3.1.86
   3-Oxodecanoyl-[acyl-carrier protein] + H+ + NADPH ⇌ (R)-3-Hydroxydecanoyl-[acyl-carrier protein] + NADP+  (cytosol)
   Genes: WP_091725119.1 or WP_091726487.1 or WP_091727419.1 or WP_091728102.1 or WP_091731279.1

22. Fatty-acid-CoA ligase (dodecanoate transport via vectoral Co-A coupling) (FACOAL120t2pp)
   ATP [cytosol] + CoA [cytosol] + Dodecanoate (n-C12:0) [periplasm] + H+ [periplasm] → AMP [cytosol] + Dodecanoyl-CoA (n-C12:0CoA) [cytosol] + H+ [cytosol] + Diphosphate [cytosol]
   Genes: WP_091727389.1 or WP_091728144.1 or WP_091728880.1 or WP_091729336.1

23. Fatty-acid-CoA thioesterase (dodecanoate) (FACOAE120), EC 3.1.2.2
   Dodecanoyl-CoA (n-C12:0CoA) + H2O → CoA + Dodecanoate (n-C12:0) + H+  (cytosol)
   Genes: WP_091727429.1

24. Fatty-acid-CoA ligase (tetradecanoate transport via vectoral Co-A coupling) (FACOAL140t2pp)
   ATP [cytosol] + CoA [cytosol] + H+ [periplasm] + Tetradecanoate (n-C14:0) [periplasm] → AMP [cytosol] + H+ [cytosol] + Diphosphate [cytosol] + Tetradecanoyl-CoA (n-C14:0CoA) [cytosol]
   Genes: WP_091727389.1 or WP_091728144.1 or WP_091728880.1 or WP_091729336.1

25. Fatty-acid-CoA thioesterase (tetradecanoate) (FACOAE140), EC 3.1.2.2
   H2O + Tetradecanoyl-CoA (n-C14:0CoA) → CoA + H+ + Tetradecanoate (n-C14:0)  (cytosol)
   Genes: WP_091727429.1

26. Fatty-acid-CoA ligase (tetradecenoate transport via vectoral Co-A coupling) (FACOAL141t2pp)
   ATP [cytosol] + CoA [cytosol] + H+ [periplasm] + Tetradecenoate (n-C14:1) [periplasm] → AMP [cytosol] + H+ [cytosol] + Diphosphate [cytosol] + Tetradecenoyl-CoA (n-C14:1CoA) [cytosol]
   Genes: WP_091727389.1 or WP_091728144.1 or WP_091728880.1 or WP_091729336.1

27. Fatty-acid-CoA thioesterase (tetradecenoate) (FACOAE141)
   H2O + Tetradecenoyl-CoA (n-C14:1CoA) → CoA + H+ + Tetradecenoate (n-C14:1)  (cytosol)
   Genes: WP_091727429.1

28. Fatty-acid-CoA ligase (hexadecanoate transport via vectoral Co-A coupling) (FACOAL160t2pp)
   ATP [cytosol] + CoA [cytosol] + H+ [periplasm] + Hexadecanoate (n-C16:0) [periplasm] → AMP [cytosol] + H+ [cytosol] + Palmitoyl-CoA (n-C16:0CoA) [cytosol] + Diphosphate [cytosol]
   Genes: WP_091727389.1 or WP_091728144.1 or WP_091728880.1 or WP_091729336.1

29. Fatty-acid-CoA thioesterase (hexadecanoate) (FACOAE160), EC 3.1.2.22
   H2O + Palmitoyl-CoA (n-C16:0CoA) → CoA + H+ + Hexadecanoate (n-C16:0)  (cytosol)
   Genes: WP_091727429.1

30. Fatty-acid-CoA ligase (hexadecenoate transport via vectoral Co-A coupling) (FACOAL161t2pp)
   ATP [cytosol] + CoA [cytosol] + H+ [periplasm] + Hexadecenoate (n-C16:1) [periplasm] → AMP [cytosol] + H+ [cytosol] + Hexadecenoyl-CoA (n-C16:1CoA) [cytosol] + Diphosphate [cytosol]
   Genes: WP_091727389.1 or WP_091728144.1 or WP_091728880.1 or WP_091729336.1

31. Fatty-acid-CoA thioesterase (hexadecenoate) (FACOAE161)
   H2O + Hexadecenoyl-CoA (n-C16:1CoA) → CoA + H+ + Hexadecenoate (n-C16:1)  (cytosol)
   Genes: WP_091727429.1

32. Fatty-acid-CoA ligase (octadecanoate transport via vectoral Co-A coupling) (FACOAL180t2pp)
   ATP [cytosol] + CoA [cytosol] + H+ [periplasm] + Octadecanoate (n-C18:0) [periplasm] → AMP [cytosol] + H+ [cytosol] + Diphosphate [cytosol] + Stearoyl-CoA (n-C18:0CoA) [cytosol]
   Genes: WP_091727389.1 or WP_091728144.1 or WP_091728880.1 or WP_091729336.1

33. Fatty-acid-CoA thioesterase (octadecanoate) (FACOAE180), EC 3.1.2.2
   H2O + Stearoyl-CoA (n-C18:0CoA) → CoA + H+ + Octadecanoate (n-C18:0)  (cytosol)
   Genes: WP_091727429.1

34. Fatty-acid-CoA ligase (octadecenoate transport via vectoral Co-A coupling) (FACOAL181t2pp)
   ATP [cytosol] + CoA [cytosol] + H+ [periplasm] + Octadecenoate (n-C18:1) [periplasm] → AMP [cytosol] + H+ [cytosol] + Octadecenoyl-CoA (n-C18:1CoA) [cytosol] + Diphosphate [cytosol]
   Genes: WP_091727389.1 or WP_091728144.1 or WP_091728880.1 or WP_091729336.1

35. Fatty-acid-CoA thioesterase (octadecenoate) (FACOAE181)
   H2O + Octadecenoyl-CoA (n-C18:1CoA) → CoA + H+ + Octadecenoate (n-C18:1)  (cytosol)
   Genes: WP_091727429.1

36. Fatty-acid-CoA ligase (hexanoate transport via vectoral Co-A coupling) (FACOAL60t2pp)
   ATP [cytosol] + CoA [cytosol] + H+ [periplasm] + Hexanoate (n-C6:0) [periplasm] → AMP [cytosol] + H+ [cytosol] + Hexanoyl-CoA (n-C6:0CoA) [cytosol] + Diphosphate [cytosol]
   Genes: WP_091727389.1 or WP_091728144.1 or WP_091728880.1 or WP_091729336.1

37. Fatty-acid-CoA thioesterase (hexanoate) (FACOAE60)
   H2O + Hexanoyl-CoA (n-C6:0CoA) → CoA + H+ + Hexanoate (n-C6:0)  (cytosol)
   Genes: WP_091727429.1

38. Fatty-acid-CoA ligase (octanoate transport via vectoral Co-A coupling) (FACOAL80t2pp)
   ATP [cytosol] + CoA [cytosol] + H+ [periplasm] + Octanoate (n-C8:0) [periplasm] → AMP [cytosol] + H+ [cytosol] + Octanoyl-CoA (n-C8:0CoA) [cytosol] + Diphosphate [cytosol]
   Genes: WP_091727389.1 or WP_091728144.1 or WP_091728880.1 or WP_091729336.1

39. Fatty-acid-CoA thioesterase (octanoate) (FACOAE80)
   H2O + Octanoyl-CoA (n-C8:0CoA) → CoA + H+ + Octanoate (n-C8:0)  (cytosol)
   Genes: WP_091727429.1

40. Glucosamine-1-phosphate N-acetyltransferase (G1PACT), EC 2.3.1.157
   Acetyl-CoA + D-Glucosamine 1-phosphate → N-Acetyl-D-glucosamine 1-phosphate + CoA + H+  (cytosol)
   Genes: WP_091733670.1

41. UDP-N-acetylglucosamine diphosphorylase (UAGDP), EC 2.7.7.23
   N-Acetyl-D-glucosamine 1-phosphate + H+ + UTP → Diphosphate + UDP-N-acetyl-D-glucosamine  (cytosol)
   Genes: WP_091733670.1

42. UDP-N-acetylglucosamine 1-carboxyvinyltransferase (UAGCVT), EC 2.5.1.7
   Phosphoenolpyruvate + UDP-N-acetyl-D-glucosamine → Phosphate + UDP-N-acetyl-3-O-(1-carboxyvinyl)-D-glucosamine  (cytosol)
   Genes: WP_091732682.1 or WP_091733402.1

43. UDP-N-acetylenolpyruvoylglucosamine reductase (UAPGR), EC 1.3.1.98
   H+ + NADPH + UDP-N-acetyl-3-O-(1-carboxyvinyl)-D-glucosamine → NADP+ + UDP-N-acetylmuramate  (cytosol)
   Genes: WP_091729604.1

44. UDP-N-acetylmuramoyl-L-alanine synthetase (UAMAS), EC 6.3.2.8
   L-Alanine + ATP + UDP-N-acetylmuramate → ADP + H+ + Phosphate + UDP-N-acetylmuramoyl-L-alanine  (cytosol)
   Genes: WP_091725035.1

45. UDP-N-acetylmuramoyl-L-alanyl-D-glutamate synthetase (UAMAGS), EC 6.3.2.9
   ATP + D-Glutamate + UDP-N-acetylmuramoyl-L-alanine → ADP + H+ + Phosphate + UDP-N-acetylmuramoyl-L-alanyl-D-glutamate  (cytosol)
   Genes: WP_091733203.1

46. UDP-N-acetylmuramoyl-L-alanyl-D-glutamyl-meso-2,6-diaminopimelate synthetase (UAAGDS), EC 6.3.2.13
   Meso-2,6-Diaminoheptanedioate + ATP + UDP-N-acetylmuramoyl-L-alanyl-D-glutamate → ADP + H+ + Phosphate + UDP-N-acetylmuramoyl-L-alanyl-D-gamma-glutamyl-meso-2,6-diaminopimelate  (cytosol)
   Genes: WP_091725031.1

47. Alpha-D-glucose cytidylyltransferase (G1PCTYT), EC 2.7.7.33
   CTP + D-Glucose 1-phosphate + H+ ⇌ Diphosphate + CDP-glucose  (cytosol)
   Genes: WP_091729577.1

48. CDP glucose 4 6 dehydratase (CDPGLC46DH), EC 4.2.1.45
   CDP-glucose → H2O + CDP-4-dehydro-6-deoxy-D-glucose  (cytosol)

49. CDP 4 dehydro 6 deoxyglucose reductase (CDP4D6DGLCRx)
   H+ + NADH + CDP-4-dehydro-6-deoxy-D-glucose → H2O + NAD+ + CDP-4-dehydro-3-6-dideoxy-D-glucose  (cytosol)

50. CDP abequose synthase (CDPABEQS)
   H+ + NADH + CDP-4-dehydro-3-6-dideoxy-D-glucose → NAD+ + CDP-abequose  (cytosol)

51. Abequosyl transferase (UDCPAT)
   CDP-abequose + Undecaprenyl diphosphate galactose-rhamnose-mannose → CDP + H+ + Undecaprenyl diphosphate galactose-rhamnose-mannose-abequose  (cytosol)

52. O-antigen Acetyl-Transferase (OACT)
   Acetyl-CoA + Undecaprenyl diphosphate galactose-rhamnose-mannose-abequose → CoA + Undecaprenyl diphosphate galactose-rhamnose-mannose-abequose-acetyl  (cytosol)

53. Glucose-1-phosphate thymidylyltransferase (G1PTT), EC 2.7.7.24
   DTTP + D-Glucose 1-phosphate + H+ → DTDPglucose + Diphosphate  (cytosol)
   Genes: WP_091727967.1 or WP_091729577.1

54. DTDPglucose 4,6-dehydratase (TDPGDH), EC 4.2.1.46
   DTDPglucose → DTDP-4-dehydro-6-deoxy-D-glucose + H2O  (cytosol)
   Genes: WP_091727964.1 or WP_091728706.1 or WP_091730005.1

55. DTDP-4-dehydrorhamnose 3,5-epimerase (TDPDRE), EC 5.1.3.13
   DTDP-4-dehydro-6-deoxy-D-glucose → DTDP-4-dehydro-6-deoxy-L-mannose  (cytosol)
   Genes: WP_091729571.1

56. DTDP-4-dehydrorhamnose reductase (TDPDRR), EC 1.1.1.133
   DTDP-4-dehydro-6-deoxy-L-mannose + H+ + NADPH → DTDP-L-rhamnose + NADP+  (cytosol)

57. Rhamnosyl transferase (UDCPRT)
   DTDP-L-rhamnose + Undecaprenyl diphosphate galactose → DTDP + H+ + Undecaprenyl diphosphate galactose-rhamnose  (cytosol)

58. Mannosyl transferase (UDCPMT)
   GDP-D-mannose + Undecaprenyl diphosphate galactose-rhamnose → GDP + H+ + Undecaprenyl diphosphate galactose-rhamnose-mannose  (cytosol)

59. UTP-glucose-1-phosphate uridylyltransferase (irreversible) (GALUi), EC 2.7.7.9
   D-Glucose 1-phosphate + H+ + UTP → Diphosphate + UDPglucose  (cytosol)
   Genes: WP_091728686.1

60. UDPglucose 6-dehydrogenase (UDPGD), EC 1.1.1.22
   H2O + 2 NAD+ + UDPglucose → 3 H+ + 2 NADH + UDP-D-glucuronate  (cytosol)
   Genes: WP_091734125.1

61. Glutamine-fructose-6-phosphate transaminase (GF6PTA), EC 2.6.1.16
   D-Fructose 6-phosphate + L-Glutamine → D-Glucosamine 6-phosphate + L-Glutamate  (cytosol)
   Genes: WP_091729287.1

62. Phosphoglucosamine mutase (PGAMT), EC 5.4.2.10
   D-Glucosamine 1-phosphate ⇌ D-Glucosamine 6-phosphate  (cytosol)

63. Glutamate racemase (GLUR), EC 5.1.1.3
   D-Glutamate ⇌ L-Glutamate  (cytosol)
   Genes: WP_091725201.1

64. Myo-inositol 1-phosphatase (MI1PP), EC 3.1.3.25
   H2O + 1D-myo-Inositol 1-phosphate → Myo-Inositol + Phosphate  (cytosol)
   Genes: WP_091727497.1 or WP_091734103.1

65. Undecaprenyl-diphosphatase (UDCPDP)
   H2O + Undecaprenyl diphosphate → H+ + Phosphate + Undecaprenyl phosphate  (cytosol)
   Genes: WP_091726503.1

66. Undecaprenol-phosphate galactosephosphotransferase (UDCPGT)
   2 H+ + Undecaprenyl phosphate + UDPgalactose → UMP + Undecaprenyl diphosphate galactose  (cytosol)

67. GDP-mannose phyrophosphatase (GDPMNP), EC 3.6.1.21
   GDP-D-mannose + H2O → GMP + 2 H+ + D-Mannose 1-phosphate  (cytosol)

68. Mannose-1-phosphate guanylyltransferase (GDP) (MAN1PT2), EC 2.7.7.22
   GDP + H+ + D-Mannose 1-phosphate → GDP-D-mannose + Phosphate  (cytosol)
   Genes: WP_091731953.1 or WP_091731955.1 or WP_091733593.1